A KEGG organism pathway
Organism: Pseudoalteromonas luteoviolacea (Prokaryotes > Bacteria > other Gammaproteobacteria > Pseudoalteromonas) (part 2 of 2)
The steps and any description are KEGG's general ones. This genome's genes are matched to them by orthology.

Further reactions
- Succinate semialdehyde <=> Succinate. Succinate semialdehyde + NADP+ + H2O <=> Succinate + NADPH + H+ (R00714, EC 1.2.1.16, 1.2.1.79). Catalysed by succinate-semialdehyde dehydrogenase / glutarate-semialdehyde dehydrogenase: gabD.
- L-Glutamate <=> L-Glutamine. 2 L-Glutamate + NADP+ <=> L-Glutamine + 2-Oxoglutarate + NADPH + H+ (R00114, EC 1.4.1.13). Catalysed by glutamate synthase (NADPH) large chain: S4054249_07915, gltB; glutamate synthase (NADPH) small chain: S4054249_14780.
- L-Glutamate <=> 2-Oxoglutarate. L-Glutamate + NAD+ + H2O <=> 2-Oxoglutarate + Ammonia + NADH + H+ (R00243, EC 1.4.1.2). Catalysed by glutamate dehydrogenase: S4054249_11615.
- 2-Oxoglutarate <=> Succinyl-CoA. 2-Oxoglutarate + CoA + NAD+ <=> Succinyl-CoA + CO2 + NADH + H+ (R08549, EC 1.2.1.105). Catalysed by 2-oxoglutarate dehydrogenase E1 component: S4054249_12080; dihydrolipoyl dehydrogenase: S4054249_02430, S4054249_23505; 2-oxoglutarate dehydrogenase E2 component (dihydrolipoamide succinyltransferase): S4054249_12075.
- L-Glutamate <=> L-Glutamyl-tRNA(Glu). tRNA(Glu) + L-Glutamate + ATP <=> L-Glutamyl-tRNA(Glu) + Diphosphate + AMP (R05578, EC 6.1.1.17). Catalysed by glutamyl-tRNA synthetase: S4054249_18440.
- L-Glutamyl-tRNA(Glu) <=> (S)-4-Amino-5-oxopentanoate. L-Glutamyl-tRNA(Glu) + NADPH + H+ <=> (S)-4-Amino-5-oxopentanoate + tRNA(Glu) + NADP+ (R04109, EC 1.2.1.70). Catalysed by glutamyl-tRNA reductase: hemA (S4054249_17705).
- (S)-4-Amino-5-oxopentanoate <=> 5-Aminolevulinate. 5-Aminolevulinate <=> (S)-4-Amino-5-oxopentanoate (R02272, EC 5.4.3.8). Catalysed by glutamate-1-semialdehyde 2,1-aminomutase: S4054249_04920.
- 5-Aminolevulinate <=> Porphobilinogen. 2 5-Aminolevulinate <=> Porphobilinogen + 2 H2O (R00036, EC 4.2.1.24). Catalysed by porphobilinogen synthase: S4054249_00470.
- Porphobilinogen <=> Hydroxymethylbilane. 4 Porphobilinogen + H2O <=> Hydroxymethylbilane + 4 Ammonia (R00084, EC 2.5.1.61). Catalysed by hydroxymethylbilane synthase: S4054249_20140.
- Hydroxymethylbilane <=> Uroporphyrinogen III. Hydroxymethylbilane <=> Uroporphyrinogen III + H2O (R03165, EC 4.2.1.75). Catalysed by uroporphyrinogen III methyltransferase / synthase: S4054249_20135.
- Uroporphyrinogen III <=> Precorrin 2. 2 S-Adenosyl-L-methionine + Uroporphyrinogen III <=> 2 S-Adenosyl-L-homocysteine + Precorrin 2 (R03194, EC 2.1.1.107). Catalysed by uroporphyrin-III C-methyltransferase / precorrin-2 dehydrogenase / sirohydrochlorin ferrochelatase: cysG (S4054249_19610); uroporphyrinogen III methyltransferase / synthase: S4054249_20135.
- Precorrin 2 <=> Sirohydrochlorin. Precorrin 2 + NAD+ <=> Sirohydrochlorin + NADH + H+ (R03947, EC 1.3.1.76). Catalysed by uroporphyrin-III C-methyltransferase / precorrin-2 dehydrogenase / sirohydrochlorin ferrochelatase: cysG.
- Isocitrate <=> Glyoxylate. Isocitrate <=> Succinate + Glyoxylate (R00479, EC 4.1.3.1). Catalysed by isocitrate/methylisocitrate lyase: S4054249_23225.
- Isocitrate <=> 2-Oxoglutarate. Isocitrate + NAD+ <=> 2-Oxoglutarate + CO2 + NADH + H+ (R00709, EC 1.1.1.41). Catalysed by isocitrate dehydrogenase (NAD+): S4054249_22210.
- 3-Phospho-D-glycerate <=> 3-Phosphonooxypyruvate. 3-Phospho-D-glycerate + NAD+ <=> 3-Phosphonooxypyruvate + NADH + H+ (R01513, EC 1.1.1.95). Catalysed by D-3-phosphoglycerate dehydrogenase / 2-oxoglutarate reductase: S4054249_04870.
- Glycerone phosphate <=> Methylglyoxal. Glycerone phosphate <=> Methylglyoxal + Orthophosphate (R01016, EC 4.2.3.3). Catalysed by methylglyoxal synthase: S4054249_05835.
- D-Ribose 5-phosphate <=> 5-Phospho-alpha-D-ribose 1-diphosphate. ATP + D-Ribose 5-phosphate <=> AMP + 5-Phospho-alpha-D-ribose 1-diphosphate (R01049, EC 2.7.6.1). Catalysed by ribose-phosphate pyrophosphokinase: S4054249_17720.
- Glutaconyl-1-CoA <=> Crotonoyl-CoA. Glutaconyl-1-CoA <=> Crotonoyl-CoA + CO2 (R03028, EC 1.3.8.6, 7.2.4.5). Catalysed by carboxybiotin decarboxylase: S4054249_05285.
- L-Serine <=> O-Acetyl-L-serine. L-Serine + Acetyl-CoA <=> O-Acetyl-L-serine + CoA (R00586, EC 2.3.1.30). Catalysed by serine O-acetyltransferase: cysE (S4054249_02315).
- Hydrogen sulfide + O-Acetyl-L-serine <=> Acetate + L-Cysteine. O-Acetyl-L-serine + Hydrogen sulfide <=> L-Cysteine + Acetate (R00897, EC 2.5.1.47). Catalysed by cysteine synthase: S4054249_03040, S4054249_15370.
- L-Serine <=> 5,10-Methylenetetrahydromethanopterin. L-Serine + 5,6,7,8-Tetrahydromethanopterin <=> 5,10-Methylenetetrahydromethanopterin + Glycine + H2O (R09099, EC 2.1.2.1). Catalysed by glycine hydroxymethyltransferase: glyA.
- 2-Phospho-D-glycerate <=> 3-Phospho-D-glycerate (R01518, EC 5.4.2.12). Catalysed by 2,3-bisphosphoglycerate-independent phosphoglycerate mutase: S4054249_03675.
- alpha-D-Glucose 6-phosphate <=> beta-D-Fructose 6-phosphate (R02740, EC 5.3.1.9). Catalysed by glucose-6-phosphate isomerase: pgi.
- Homogentisate <=> 4-Maleylacetoacetate. Homogentisate + Oxygen <=> 4-Maleylacetoacetate (R02519, EC 1.13.11.5). Catalysed by homogentisate 1,2-dioxygenase: S4054249_21840.
- 4-Maleylacetoacetate <=> 4-Fumarylacetoacetate (R03181, EC 5.2.1.2). Catalysed by maleylacetoacetate isomerase: S4054249_21835.
- 4-Hydroxybenzoate <=> Phenol. 4-Hydroxybenzoate <=> Phenol + CO2 (R01238, EC 4.1.1.61). Catalysed by flavin prenyltransferase: S4054249_03510.
- 3,4-Dihydroxybenzoate <=> 3-Carboxy-cis,cis-muconate. 3,4-Dihydroxybenzoate + Oxygen <=> 3-Carboxy-cis,cis-muconate (R01631, EC 1.13.11.3). Catalysed by protocatechuate 3,4-dioxygenase, beta subunit: S4054249_02995.
- S-(Hydroxymethyl)glutathione <=> S-Formylglutathione. S-(Hydroxymethyl)glutathione + NAD+ <=> S-Formylglutathione + NADH + H+ (R06983, EC 1.1.1.284). Catalysed by S-(hydroxymethyl)glutathione dehydrogenase / alcohol dehydrogenase: S4054249_06220, S4054249_09270.
- S-Formylglutathione <=> Formate. S-Formylglutathione + H2O <=> Formate + Glutathione (R00527, EC 3.1.2.12). Catalysed by S-formylglutathione hydrolase: S4054249_09265.
- L-Aspartate 4-semialdehyde <=> (2S,4S)-4-Hydroxy-2,3,4,5-tetrahydrodipicolinate. L-Aspartate 4-semialdehyde + Pyruvate <=> (2S,4S)-4-Hydroxy-2,3,4,5-tetrahydrodipicolinate + H2O (R10147, EC 4.3.3.7). Catalysed by 4-hydroxy-tetrahydrodipicolinate synthase: S4054249_01440, S4054249_21975.
- 3-Hydroxypimeloyl-CoA <=> 3-Oxopimeloyl-CoA. 3-Hydroxypimeloyl-CoA + NAD+ <=> 3-Oxopimeloyl-CoA + NADH + H+ (R05305, EC 1.1.1.35). Catalysed by 3-hydroxyacyl-CoA dehydrogenase / enoyl-CoA hydratase / 3-hydroxybutyryl-CoA epimerase: fadJ; 3-hydroxyacyl-CoA dehydrogenase / enoyl-CoA hydratase / 3-hydroxybutyryl-CoA epimerase / enoyl-CoA isomerase: fadB.
- 3-Oxopimeloyl-CoA <=> Glutaryl-CoA. 3-Oxopimeloyl-CoA + CoA <=> Glutaryl-CoA + Acetyl-CoA (R05586, EC 2.3.1.16). Catalysed by acetyl-CoA acyltransferase: fadA, S4054249_08830.
- Ammonia <=> L-Glutamine. ATP + L-Glutamate + Ammonia <=> ADP + Orthophosphate + L-Glutamine (R00253, EC 6.3.1.2). Catalysed by glutamine synthetase: glnA (S4054249_01085).
- Urate <=> 5-Hydroxyisourate. Urate + NADH + H+ + Oxygen <=> 5-Hydroxyisourate + NAD+ + H2O (R09514, EC 1.14.13.113). Catalysed by FAD-dependent urate hydroxylase: S4054249_07360.
- 3'-Phosphoadenylyl sulfate <=> Adenylyl sulfate. 3'-Phosphoadenylyl sulfate + H2O <=> Adenylyl sulfate + Orthophosphate (R00508, EC 3.1.3.7). Catalysed by 3'(2'), 5'-bisphosphate nucleotidase: S4054249_00715, S4054249_19635.
- O-Succinyl-L-homoserine + Hydrogen sulfide <=> L-Homocysteine + Succinate (R01288, EC 2.5.1.48). Catalysed by cystathionine gamma-synthase: S4054249_01335.
- Thiosulfate <=> Sulfite. Thiosulfate + Cyanide ion <=> Sulfite + Thiocyanate (R01931, EC 2.8.1.1). Catalysed by thiosulfate/3-mercaptopyruvate sulfurtransferase: S4054249_02265; thiosulfate sulfurtransferase: S4054249_04755.
- D-Glucose 1-phosphate <=> UDP-glucose. UTP + D-Glucose 1-phosphate <=> Diphosphate + UDP-glucose (R00289, EC 2.7.7.9). Catalysed by UTP--glucose-1-phosphate uridylyltransferase: S4054249_03325.
- UDP-glucose <=> UDP-glucuronate. UDP-glucose + H2O + 2 NAD+ <=> UDP-glucuronate + 2 NADH + 2 H+ (R00286, EC 1.1.1.22). Catalysed by UDPglucose 6-dehydrogenase: S4054249_18625.
- O-Phospho-L-serine <=> L-Serine. O-Phospho-L-serine + H2O <=> L-Serine + Orthophosphate (R00582, EC 3.1.3.3). Catalysed by phosphoserine phosphatase: S4054249_02410.
- (R)-Lactate <=> Pyruvate. (R)-Lactate + NAD+ <=> Pyruvate + NADH + H+ (R00704, EC 1.1.1.28). Catalysed by D-lactate dehydrogenase (quinone): S4054249_13505; D-lactate dehydrogenase: S4054249_11490.
- Ethanol <=> Acetaldehyde. Ethanol + NAD+ <=> Acetaldehyde + NADH + H+ (R00754, EC 1.1.1.1). Catalysed by S-(hydroxymethyl)glutathione dehydrogenase / alcohol dehydrogenase: S4054249_06220, S4054249_09270; alcohol dehydrogenase, propanol-preferring: S4054249_16205.
- D-Fructose 1-phosphate <=> Glycerone phosphate. D-Fructose 1-phosphate <=> Glycerone phosphate + D-Glyceraldehyde (R02568, EC 4.1.2.13). Catalysed by fructose-bisphosphate aldolase, class II: S4054249_03585.
- D-Glucono-1,5-lactone <=> D-Gluconic acid. D-Glucono-1,5-lactone + H2O <=> D-Gluconic acid (R01519, EC 3.1.1.17). Catalysed by gluconolactonase: S4054249_17130.
- beta-D-Glucose <=> beta-D-Glucose 6-phosphate. ATP + beta-D-Glucose <=> ADP + beta-D-Glucose 6-phosphate (R01600, EC 2.7.1.2). Catalysed by glucokinase: S4054249_12295; glucokinase: S4054249_24005.
- alpha-D-Glucose <=> alpha-D-Glucose 6-phosphate. ATP + alpha-D-Glucose <=> ADP + alpha-D-Glucose 6-phosphate (R01786, EC 2.7.1.2). Catalysed by glucokinase: S4054249_12295; glucokinase: S4054249_24005.
- D-Glucose 1-phosphate <=> alpha-D-Glucose 6-phosphate (R00959, EC 5.4.2.2). Catalysed by phosphoglucomutase: S4054249_11790.
- Butanoyl-CoA <=> Crotonoyl-CoA. Butanoyl-CoA + NAD+ <=> Crotonoyl-CoA + NADH + H+ (R01171, EC 1.3.1.44). Catalysed by enoyl-[acyl-carrier protein] reductase / trans-2-enoyl-CoA reductase (NAD+): S4054249_04980.
- 2,4,6/3,5-Pentahydroxycyclohexanone <=> 3D-3,5/4-Trihydroxycyclohexane-1,2-dione. 2,4,6/3,5-Pentahydroxycyclohexanone <=> 3D-3,5/4-Trihydroxycyclohexane-1,2-dione + H2O (R02782, EC 4.2.1.44). Catalysed by inosose dehydratase: S4054249_14070.
- Benzoyl phosphate <=> Benzoate. Benzoyl phosphate + H2O <=> Benzoate + Orthophosphate (R01421, EC 3.6.1.7). Catalysed by acylphosphatase: S4054249_12110.
- Pyridoxamine <=> Pyridoxal. Pyridoxamine + H2O + Oxygen <=> Pyridoxal + Ammonia + Hydrogen peroxide (R01710, EC 1.4.3.5). Catalysed by pyridoxamine 5'-phosphate oxidase: S4054249_02395, S4054249_12940.
- Pyridoxine <=> Pyridoxal. Pyridoxine + Oxygen <=> Pyridoxal + Hydrogen peroxide (R01711, EC 1.4.3.5). Catalysed by pyridoxamine 5'-phosphate oxidase: S4054249_02395, S4054249_12940.
- L-Homoserine <=> O-Phospho-L-homoserine. ATP + L-Homoserine <=> ADP + O-Phospho-L-homoserine (R01771, EC 2.7.1.39). Catalysed by homoserine kinase: S4054249_05450.
- O-Phospho-L-homoserine <=> L-Threonine. O-Phospho-L-homoserine + H2O <=> L-Threonine + Orthophosphate (R01466, EC 4.2.3.1). Catalysed by threonine synthase: S4054249_05455.
- L-Threonine <=> Glycine. L-Threonine <=> Glycine + Acetaldehyde (R00751, EC 4.1.2.48). Catalysed by threonine aldolase: S4054249_21540.
- L-Homoserine <=> L-Aspartate 4-semialdehyde. L-Homoserine + NAD+ <=> L-Aspartate 4-semialdehyde + NADH + H+ (R01773, EC 1.1.1.3). Catalysed by bifunctional aspartokinase / homoserine dehydrogenase 1: thrA; bifunctional aspartokinase / homoserine dehydrogenase 2: S4054249_01340.
- L-Homoserine <=> L-Aspartate 4-semialdehyde. L-Homoserine + NADP+ <=> L-Aspartate 4-semialdehyde + NADPH + H+ (R01775, EC 1.1.1.3). Catalysed by bifunctional aspartokinase / homoserine dehydrogenase 1: thrA; bifunctional aspartokinase / homoserine dehydrogenase 2: S4054249_01340.
- L-Homoserine <=> O-Succinyl-L-homoserine. Succinyl-CoA + L-Homoserine <=> CoA + O-Succinyl-L-homoserine (R01777, EC 2.3.1.46). Catalysed by homoserine O-succinyltransferase/O-acetyltransferase: S4054249_16400.
- epsilon-Caprolactone <=> 6-Hydroxyhexanoic acid. epsilon-Caprolactone + H2O <=> 6-Hydroxyhexanoic acid (R03751, EC 3.1.1.17). Catalysed by gluconolactonase: S4054249_17130.
- N-Succinyl-LL-2,6-diaminoheptanedioate <=> LL-2,6-Diaminoheptanedioate. N-Succinyl-LL-2,6-diaminoheptanedioate + H2O <=> Succinate + LL-2,6-Diaminoheptanedioate (R02734, EC 3.5.1.18). Catalysed by succinyl-diaminopimelate desuccinylase: S4054249_05940, S4054249_12180.
- LL-2,6-Diaminoheptanedioate <=> meso-2,6-Diaminoheptanedioate (R02735, EC 5.1.1.7). Catalysed by diaminopimelate epimerase: dapF (S4054249_20170).
- meso-2,6-Diaminoheptanedioate <=> L-Lysine. meso-2,6-Diaminoheptanedioate <=> L-Lysine + CO2 (R00451, EC 4.1.1.20). Catalysed by diaminopimelate decarboxylase: S4054249_01430, S4054249_20165.
- 3-Hydroxy-3-(4-methylpent-3-en-1-yl)glutaryl-CoA <=> 7-Methyl-3-oxo-6-octenoyl-CoA. 3-Hydroxy-3-(4-methylpent-3-en-1-yl)glutaryl-CoA <=> 7-Methyl-3-oxo-6-octenoyl-CoA + Acetate (R08090, EC 4.1.3.4). Catalysed by hydroxymethylglutaryl-CoA lyase: S4054249_13930.
- 7-Methyl-3-oxo-6-octenoyl-CoA <=> 5-Methylhex-4-enoyl-CoA + Acetyl-CoA. 7-Methyl-3-oxo-6-octenoyl-CoA + CoA <=> 5-Methylhex-4-enoyl-CoA + Acetyl-CoA (R08091, EC 2.3.1.16). Catalysed by acetyl-CoA acyltransferase: fadA, S4054249_08830.
- (2E)-5-Methylhexa-2,4-dienoyl-CoA <=> 3-Hydroxy-5-methylhex-4-enoyl-CoA. (2E)-5-Methylhexa-2,4-dienoyl-CoA + H2O <=> 3-Hydroxy-5-methylhex-4-enoyl-CoA (R08093, EC 4.2.1.17). Catalysed by 3-hydroxyacyl-CoA dehydrogenase / enoyl-CoA hydratase / 3-hydroxybutyryl-CoA epimerase: fadJ; 3-hydroxyacyl-CoA dehydrogenase / enoyl-CoA hydratase / 3-hydroxybutyryl-CoA epimerase / enoyl-CoA isomerase: fadB.
- 3-Hydroxy-5-methylhex-4-enoyl-CoA <=> 5-Methyl-3-oxo-4-hexenoyl-CoA. 3-Hydroxy-5-methylhex-4-enoyl-CoA + NAD+ <=> 5-Methyl-3-oxo-4-hexenoyl-CoA + NADH + H+ (R08094, EC 1.1.1.35). Catalysed by 3-hydroxyacyl-CoA dehydrogenase / enoyl-CoA hydratase / 3-hydroxybutyryl-CoA epimerase: fadJ; 3-hydroxyacyl-CoA dehydrogenase / enoyl-CoA hydratase / 3-hydroxybutyryl-CoA epimerase / enoyl-CoA isomerase: fadB.
- 5-Methyl-3-oxo-4-hexenoyl-CoA <=> 3-Methylcrotonyl-CoA. 5-Methyl-3-oxo-4-hexenoyl-CoA + CoA <=> 3-Methylcrotonyl-CoA + Acetyl-CoA (R08095, EC 2.3.1.16). Catalysed by acetyl-CoA acyltransferase: fadA, S4054249_08830.
- O-Phospho-L-serine <=> 3-Phosphonooxypyruvate. O-Phospho-L-serine + 2-Oxoglutarate <=> 3-Phosphonooxypyruvate + L-Glutamate (R04173, EC 2.6.1.52). Catalysed by phosphoserine aminotransferase: S4054249_09490.
- 2,3,4,5-Tetrahydrodipicolinate <=> (2S,4S)-4-Hydroxy-2,3,4,5-tetrahydrodipicolinate. 2,3,4,5-Tetrahydrodipicolinate + NAD+ + H2O <=> (2S,4S)-4-Hydroxy-2,3,4,5-tetrahydrodipicolinate + NADH + H+ (R04198, EC 1.17.1.8). Catalysed by 4-hydroxy-tetrahydrodipicolinate reductase: S4054249_09145.
- 2,3,4,5-Tetrahydrodipicolinate <=> (2S,4S)-4-Hydroxy-2,3,4,5-tetrahydrodipicolinate. 2,3,4,5-Tetrahydrodipicolinate + NADP+ + H2O <=> (2S,4S)-4-Hydroxy-2,3,4,5-tetrahydrodipicolinate + NADPH + H+ (R04199, EC 1.17.1.8). Catalysed by 4-hydroxy-tetrahydrodipicolinate reductase: S4054249_09145.
- 2,3,4,5-Tetrahydrodipicolinate <=> N-Succinyl-2-L-amino-6-oxoheptanedioate. Succinyl-CoA + 2,3,4,5-Tetrahydrodipicolinate + H2O <=> CoA + N-Succinyl-2-L-amino-6-oxoheptanedioate (R04365, EC 2.3.1.117). Catalysed by 2,3,4,5-tetrahydropyridine-2,6-dicarboxylate N-succinyltransferase: S4054249_01435, dapD (S4054249_06600).
- N-Succinyl-LL-2,6-diaminoheptanedioate <=> N-Succinyl-2-L-amino-6-oxoheptanedioate. N-Succinyl-LL-2,6-diaminoheptanedioate + 2-Oxoglutarate <=> N-Succinyl-2-L-amino-6-oxoheptanedioate + L-Glutamate (R04475, EC 2.6.1.17). Catalysed by acetylornithine/N-succinyldiaminopimelate aminotransferase: S4054249_01570, S4054249_22045.
- 1,2-Dichloroethane <=> 2-Chloroethanol. 1,2-Dichloroethane + H2O <=> 2-Chloroethanol + Hydrochloric acid (R05284, EC 3.8.1.5). Catalysed by haloalkane dehalogenase: S4054249_06870, S4054249_20925.
- trans-1,3-Dichloropropene <=> trans-3-Chloro-2-propene-1-ol. trans-1,3-Dichloropropene + H2O <=> trans-3-Chloro-2-propene-1-ol + Hydrochloric acid (R05367, EC 3.8.1.5). Catalysed by haloalkane dehalogenase: S4054249_06870, S4054249_20925.
- trans-3-Chloro-2-propene-1-ol <=> trans-3-Chloroallyl aldehyde. trans-3-Chloro-2-propene-1-ol + NAD+ <=> trans-3-Chloroallyl aldehyde + NADH + H+ (R05233, EC 1.1.1.1). Catalysed by S-(hydroxymethyl)glutathione dehydrogenase / alcohol dehydrogenase: S4054249_06220, S4054249_09270; alcohol dehydrogenase, propanol-preferring: S4054249_16205.
- cis-1,3-Dichloropropene <=> cis-3-Chloro-2-propene-1-ol. cis-1,3-Dichloropropene + H2O <=> cis-3-Chloro-2-propene-1-ol + Hydrochloric acid (R05368, EC 3.8.1.5). Catalysed by haloalkane dehalogenase: S4054249_06870, S4054249_20925.
- cis-3-Chloro-2-propene-1-ol <=> cis-3-Chloroallyl aldehyde. cis-3-Chloro-2-propene-1-ol + NAD+ <=> cis-3-Chloroallyl aldehyde + NADH + H+ (R05234, EC 1.1.1.1). Catalysed by S-(hydroxymethyl)glutathione dehydrogenase / alcohol dehydrogenase: S4054249_06220, S4054249_09270; alcohol dehydrogenase, propanol-preferring: S4054249_16205.
- 1,3,4,6-Tetrachloro-1,4-cyclohexadiene <=> 2,4,5-Trichloro-2,5-cyclohexadiene-1-ol. 1,3,4,6-Tetrachloro-1,4-cyclohexadiene + H2O <=> 2,4,5-Trichloro-2,5-cyclohexadiene-1-ol + Hydrochloric acid (R05369, EC 3.8.1.5). Catalysed by haloalkane dehalogenase: S4054249_06870, S4054249_20925.
- 2,4,5-Trichloro-2,5-cyclohexadiene-1-ol <=> 2,5-Dichloro-2,5-cyclohexadiene-1,4-diol. 2,4,5-Trichloro-2,5-cyclohexadiene-1-ol + H2O <=> 2,5-Dichloro-2,5-cyclohexadiene-1,4-diol + Hydrochloric acid (R05370, EC 3.8.1.5). Catalysed by haloalkane dehalogenase: S4054249_06870, S4054249_20925.
- Hydroxylaminobenzene <=> 2-Aminophenol. 2-Aminophenol <=> Hydroxylaminobenzene (R05383, EC 5.4.4.1). Catalysed by (hydroxyamino)benzene mutase: S4054249_12975.
- 2-Hydroxy-6-oxoocta-2,4,7-trienoate <=> 2-Hydroxy-2,4-pentadienoate + Acrylic acid. 2-Hydroxy-6-oxoocta-2,4,7-trienoate + H2O <=> 2-Hydroxy-2,4-pentadienoate + Acrylic acid (R05362, EC 3.7.1.9). Catalysed by 2-hydroxymuconate-semialdehyde hydrolase: S4054249_08565.
- Benzoylacetyl-CoA <=> Benzoyl-CoA. Benzoylacetyl-CoA + CoA <=> Benzoyl-CoA + Acetyl-CoA (R05506, EC 2.3.1.16). Catalysed by acetyl-CoA acyltransferase: fadA, S4054249_08830.
- Phenylpropanoate <=> cis-3-(Carboxy-ethyl)-3,5-cyclo-hexadiene-1,2-diol. Phenylpropanoate + Oxygen + NADH + H+ <=> cis-3-(Carboxy-ethyl)-3,5-cyclo-hexadiene-1,2-diol + NAD+ (R06782, EC 1.14.12.19). Catalysed by 3-phenylpropionate/trans-cinnamate dioxygenase ferredoxin reductase component: S4054249_08545.
- 1-Hydroxymethylnaphthalene <=> 1-Naphthaldehyde. 1-Hydroxymethylnaphthalene + NAD+ <=> 1-Naphthaldehyde + NADH + H+ (R06917, EC 1.1.1.1). Catalysed by S-(hydroxymethyl)glutathione dehydrogenase / alcohol dehydrogenase: S4054249_06220, S4054249_09270; alcohol dehydrogenase, propanol-preferring: S4054249_16205.
- (2-Naphthyl)methanol <=> 2-Naphthaldehyde. (2-Naphthyl)methanol + NAD+ <=> 2-Naphthaldehyde + NADH + H+ (R06927, EC 1.1.1.1). Catalysed by S-(hydroxymethyl)glutathione dehydrogenase / alcohol dehydrogenase: S4054249_06220, S4054249_09270; alcohol dehydrogenase, propanol-preferring: S4054249_16205.
- beta-1,2,3,4,5,6-Hexachlorocyclohexane <=> beta-2,3,4,5,6-Pentachlorocyclohexanol. beta-1,2,3,4,5,6-Hexachlorocyclohexane + H2O <=> beta-2,3,4,5,6-Pentachlorocyclohexanol + Hydrochloric acid (R07669, EC 3.8.1.5). Catalysed by haloalkane dehalogenase: S4054249_06870, S4054249_20925.
- beta-2,3,4,5,6-Pentachlorocyclohexanol <=> beta-2,3,5,6-Tetrachloro-1,4-cyclohexanediol. beta-2,3,4,5,6-Pentachlorocyclohexanol + H2O <=> beta-2,3,5,6-Tetrachloro-1,4-cyclohexanediol + Hydrochloric acid (R07670, EC 3.8.1.5). Catalysed by haloalkane dehalogenase: S4054249_06870, S4054249_20925.
- Trinitrotoluene <=> 4-Hydroxylamino-2,6-dinitrotoluene. Trinitrotoluene + 2 NADPH + 2 H+ <=> 4-Hydroxylamino-2,6-dinitrotoluene + 2 NADP+ + H2O (R08014, EC 1.-.-.-). Catalysed by N-ethylmaleimide reductase: S4054249_05545.
- Trinitrotoluene <=> 4-Hydroxylamino-2,6-dinitrotoluene. Trinitrotoluene + 2 NADH + 2 H+ <=> 4-Hydroxylamino-2,6-dinitrotoluene + 2 NAD+ + H2O (R08017, EC 1.-.-.-). Catalysed by N-ethylmaleimide reductase: S4054249_05545.
- Trinitrotoluene <=> 2-Hydroxylamino-4,6-dinitrotoluene. Trinitrotoluene + 2 NADH + 2 H+ <=> 2-Hydroxylamino-4,6-dinitrotoluene + 2 NAD+ + H2O (R08042, EC 1.-.-.-). Catalysed by N-ethylmaleimide reductase: S4054249_05545.
- 3,24-Dioxocholest-4-en-26-oyl-CoA <=> 3-Oxochol-4-en-24-oyl-CoA. 3,24-Dioxocholest-4-en-26-oyl-CoA + CoA <=> 3-Oxochol-4-en-24-oyl-CoA + Propanoyl-CoA (R13467, EC 2.3.1.16). Catalysed by acetyl-CoA acyltransferase: fadA, S4054249_08830.
- 3,22-Dioxochol-4-en-24-oyl-CoA <=> 3-Oxopregnene-20-carboxyl-CoA. 3,22-Dioxochol-4-en-24-oyl-CoA + CoA <=> 3-Oxopregnene-20-carboxyl-CoA + Acetyl-CoA (R13471, EC 2.3.1.16). Catalysed by acetyl-CoA acyltransferase: fadA, S4054249_08830.
- 3-[(3aS,4S,5R,7aS)-5-Hydroxy-7a-methyl-1-oxooctahydro-1H-inden-4-yl]-3-oxopropanoyl-CoA <=> (3aS,4S,5R,7aS)-5-Hydroxy-7a-methyl-1-oxooctahydro-1H-indene-4-carboxyl-CoA + Acetyl-CoA. 3-[(3aS,4S,5R,7aS)-5-Hydroxy-7a-methyl-1-oxooctahydro-1H-inden-4-yl]-3-oxopropanoyl-CoA + CoA <=> (3aS,4S,5R,7aS)-5-Hydroxy-7a-methyl-1-oxooctahydro-1H-indene-4-carboxyl-CoA + Acetyl-CoA (R13479, EC 2.3.1.16). Catalysed by acetyl-CoA acyltransferase: fadA, S4054249_08830.
- 9-Carboxy-6-methyl-3,7-dioxononanoyl-CoA <=> 7-Carboxy-4-methyl-5-oxoheptanoyl-CoA. 9-Carboxy-6-methyl-3,7-dioxononanoyl-CoA + CoA <=> 7-Carboxy-4-methyl-5-oxoheptanoyl-CoA + Acetyl-CoA (R13483, EC 2.3.1.16). Catalysed by acetyl-CoA acyltransferase: fadA, S4054249_08830.

Other genes on the map
- S4054249_04220: 2Fe-2S ferredoxin [K04755]
- S4054249_08555: 2Fe-2S ferredoxin [K04755]

Name of this pathway: Microbial metabolism in diverse environments - Pseudoalteromonas luteoviolacea
KEGG pathway plz01120

Modules complete in this genome
- Pentose phosphate pathway (Pentose phosphate cycle) (M00004)
- Pentose phosphate pathway, oxidative phase, glucose-6P => ribulose-5P (M00006)
- Pentose phosphate pathway, non-oxidative phase, fructose-6P => ribose-5P (M00007)
- Entner-Doudoroff pathway, glucose-6P => glyceraldehyde-3P + pyruvate (M00008)
- Assimilatory sulfate reduction, sulfate => H2S (M00176)
- Phosphate acetyltransferase-acetate kinase pathway, acetyl-CoA => acetate (M00579)
- CAM (Crassulacean acid metabolism), dark (M00168)
- Methylcitrate cycle (M00982)
